One subsystem of 626522.3 (emmamglass/bacterialvaginosis_interactions), a genome-scale metabolic model of Alloprevotella tannerae ATCC 51259: 3 reactions and 8 genes.
The model file names no subsystems; reactions are grouped by the subsystem or pathway that their identifiers have in BiGG, VMH, KEGG or MetaCyc, so a group may be only a fragment of its pathway.
The model names genes by KEGG entries, such as alq:C7Y71_001025. These are probably homologs, not this organism's own genes.

reaction | equation | compartment | EC | gene rule | PMID
Aminomethyltransferase | Glycine + NAD + Tetrahydrofolate ⇌ NADH + CO2 + NH3 + 5-10-Methylenetetrahydrofolate | cytosol | 1.4.4.2, 1.8.1.4, 2.1.2.10 | alq:C7Y71_001025 or alq:C7Y71_001015 or alq:C7Y71_001030 or alq:C7Y71_001035 or alq:C7Y71_001020 | -
Phosphoglycolate Phosphatase, Glyoxysomal | 2-Phosphoglycolate + H2O → Phosphate + Glycolate | cytosol | 3.1.3.18 | rho:RHOM_14170 or hsd:SD1D_0936 | -
Glycolate dehydrogenase (NAD) | Glycolate + NAD ⇌ Glyoxalate + NADH + H+ | cytosol | 1.1.1.26, 1.1.1.29, 1.1.99.14 | alq:C7Y71_000530 | -

Subsystem: Glyoxylate and dicarboxylate metabolism